Pseudomonas_SEED_model (YongNie-PKU/GSMM-models): Glycine, serine and threonine metabolism
Organism: an organism or community that the file does not name
28 reactions and 58 genes.
The model file names no subsystems; reactions are grouped by the subsystem or pathway that their identifiers have in BiGG, VMH, KEGG or MetaCyc, so a group may be only a fragment of its pathway.

1. ATP:L-aspartate 4-phosphotransferase, EC 2.7.2.4
   ATP + L-Aspartate <-> ADP + 4-Phospho-L-aspartate  (cytosol_0)
   Genes: QKJ34747.1

2. L-Aspartate-4-semialdehyde:NADP+ oxidoreductase (phosphorylating), EC 1.2.1.11
   NADPH + H+ + 4-Phospho-L-aspartate -> NADP + Phosphate + L-Aspartate4-semialdehyde  (cytosol_0)
   Genes: (QKJ35184.1 or QKJ37330.1) or (QKJ35184.1 or QKJ37330.1)

3. L-Homoserine:NAD+ oxidoreductase, EC 1.1.1.3
   NAD + L-Homoserine <-> NADH + H+ + L-Aspartate4-semialdehyde  (cytosol_0)
   Genes: (QKJ37590.1 or QKJ34226.1) or (QKJ34226.1 or QKJ37590.1)

4. L-Homoserine:NADP+ oxidoreductase, EC 1.1.1.3
   NADP + L-Homoserine <-> NADPH + H+ + L-Aspartate4-semialdehyde  (cytosol_0)
   Genes: (QKJ34226.1 or QKJ37590.1) or (QKJ37590.1 or QKJ34226.1)

5. ATP:(R)-glycerate 3-phosphotransferase, EC 2.7.1.31
   ATP + Glycerate <-> ADP + H+ + 3-Phosphoglycerate  (cytosol_0)
   Genes: QKJ34905.1 or QKJ36478.1 or QKJ33611.1

6. 3-Phospho-D-glycerate:NAD+ 2-oxidoreductase, EC 1.1.1.95
   NAD + 3-Phosphoglycerate <-> NADH + H+ + 3-Phosphonooxypyruvate  (cytosol_0)
   Genes: QKJ35792.1 or QKJ36541.1 or QKJ37124.1 or QKJ35639.1 or QKJ36196.1 or QKJ33732.1

7. 3-Phosphoserine:2-oxoglutarate aminotransferase, EC 2.6.1.52
   2-Oxoglutarate + phosphoserine <-> L-Glutamate + 3-Phosphonooxypyruvate  (cytosol_0)
   Genes: QKJ36949.1

8. D-Glycerate:NADP+ 2-oxidoreductase, EC 1.1.1.79, 1.1.1.81
   NADP + Glycerate <-> NADPH + H+ + Hydroxypyruvate  (cytosol_0)
   Genes: QKJ34402.1 or QKJ34402.1

9. D Glycerate NAD plus 2 oxidoreductase, EC 1.1.1.26, 1.1.1.29, 1.1.1.81
   NAD + Glycerate <-> NADH + H+ + Hydroxypyruvate  (cytosol_0)
   Genes: QKJ34402.1 or QKJ34402.1 or QKJ37705.1 or QKJ34402.1

10. ATP:L-homoserine O-phosphotransferase, EC 2.7.1.39
   ATP + L-Homoserine <-> ADP + H+ + O-Phospho-L-homoserine  (cytosol_0)
   Genes: QKJ33484.1 or QKJ35084.1

11. O phospho L homoserine phosphate lyase adding waterL threonine forming, EC 4.2.3.1, 4.2.99.2
   H2O + O-Phospho-L-homoserine -> Phosphate + L-Threonine  (cytosol_0)
   Genes: QKJ37589.1

12. L threonine ammonia lyase 2 oxobutanoate forming, EC 4.3.1.19
   L-Threonine -> NH3 + 2-Oxobutyrate  (cytosol_0)
   Genes: QKJ35969.1 or QKJ33726.1

13. L threonine acetaldehyde lyase glycine forming, EC 4.1.2.5
   L-Threonine <-> Glycine + Acetaldehyde  (cytosol_0)
   Genes: QKJ33950.1 or QKJ34745.1

14. 5,10-Methylenetetrahydrofolate:glycine hydroxymethyltransferase, EC 2.1.2.1
   H2O + Glycine + 5-10-Methylenetetrahydrofolate <-> L-Serine + Tetrahydrofolate  (cytosol_0)
   Genes: QKJ33952.1 or QKJ37857.1

15. L-serine ammonia-lyase, EC 4.2.1.13, 4.3.1.17, 4.3.1.19
   L-Serine -> NH3 + Pyruvate  (cytosol_0)
   Genes: (QKJ33925.1 or QKJ34641.1) and (QKJ33925.1 or QKJ34641.1)

16. L serine hydro lyase adding 1 C indol 3 ylglycerol 3 phosphate L tryptophan and glyceraldehyde 3 phosphate forming, EC 4.2.1.20
   L-Serine + Indoleglycerol phosphate -> H2O + L-Tryptophan + Glyceraldehyde3-phosphate  (cytosol_0)
   Genes: (QKJ33403.1 and QKJ33404.1) or (QKJ38318.1 or QKJ35339.1)

17. S aminomethyldihydrolipoylprotein 6S tetrahydrofolate aminomethyltransferase ammonia forming, EC 2.1.2.10
   Tetrahydrofolate + S-Aminomethyldihydrolipoylprotein -> NH3 + 5-10-Methylenetetrahydrofolate + Dihydrolipolprotein  (cytosol_0)
   Genes: ((QKJ38289.1 or QKJ34640.1) and (QKJ34643.1 or QKJ38288.1)) or QKJ34798.1

18. dihydrolipoylprotein:NAD+ oxidoreductase, EC 1.8.1.4
   NAD + Dihydrolipolprotein <-> NADH + H+ + Lipoylprotein  (cytosol_0)
   Genes: QKJ33595.1 or ((QKJ34643.1 or QKJ38288.1) and QKJ34642.1) or (QKJ36666.1 and QKJ36665.1 and (QKJ38288.1 or QKJ34643.1))

19. glycine lipoylprotein oxidoreductase decarboxylating and acceptor aminomethylating, EC 1.4.4.2
   Glycine + H+ + Lipoylprotein -> CO2 + S-Aminomethyldihydrolipoylprotein  (cytosol_0)
   Genes: QKJ34642.1 or QKJ36665.1 or QKJ36666.1

20. glycine oxygen oxidoreductase deaminating, EC 1.4.3.19, 1.4.3.2, 1.4.3.3
   H2O + O2 + Glycine -> NH3 + H2O2 + Glyoxalate  (cytosol_0)
   Genes: QKJ37825.1 or QKJ35058.1

21. L-Arginine:glycine amidinotransferase, EC 2.1.4.1
   Glycine + L-Arginine <-> Ornithine + Glycocyamine  (cytosol_0)
   Genes: QKJ36725.1

22. O phospho L serine phosphohydrolase, EC 3.1.3.3
   H2O + phosphoserine -> Phosphate + L-Serine  (cytosol_0)
   Genes: QKJ38252.1 or QKJ38081.1 or QKJ34858.1 or QKJ35084.1 or QKJ33724.1

23. rxn12191, EC 1.1.1.-, 1.1.1.1
   NADP + Choline <-> NADPH + H+ + Betaine aldehyde  (cytosol_0)
   Genes: QKJ35751.1 or QKJ37292.1 or QKJ35032.1 or QKJ36313.1 or QKJ34031.1

24. p-cumic alcohol:NAD+ oxidoreductase, EC 1.2.1.8
   H2O + NAD + Betaine aldehyde -> NADH + 2 H+ + BET  (cytosol_0)
   Genes: QKJ33920.1

25. p-Cumic alcohol:NADP+ oxidoreductase, EC 1.2.1.8
   H2O + NADP + Betaine aldehyde -> NADPH + 2 H+ + BET  (cytosol_0)
   Genes: QKJ33920.1

26. choline dehydrogenase, EC 1.1.1.1
   NAD + Choline <-> NADH + H+ + Betaine aldehyde  (cytosol_0)
   Genes: QKJ33919.1 or (QKJ35751.1 or QKJ35032.1 or QKJ37292.1 or QKJ36313.1 or QKJ34031.1)

27. Creatine amidinohydrolase, EC 3.5.3.3
   H2O + Creatine <-> Urea + Sarcosine  (cytosol_0)
   Genes: QKJ37074.1

28. Sarcosine:oxygen oxidoreductase (demethylating), EC 1.5.3.1
   H2O + O2 + Sarcosine -> H2O2 + Glycine + Formaldehyde  (cytosol_0)
   Genes: QKJ33953.1 and QKJ33955.1

Genes: QKJ33920.1, QKJ33925.1, QKJ34641.1, QKJ33595.1, QKJ34643.1, QKJ38288.1, QKJ34642.1, QKJ36666.1, QKJ36665.1, QKJ34747.1, QKJ34905.1, QKJ36478.1, QKJ33611.1, QKJ33952.1, QKJ37857.1, QKJ37825.1, QKJ35058.1, QKJ33953.1, QKJ33955.1, QKJ37590.1, QKJ34226.1, QKJ35184.1, QKJ37330.1, QKJ35969.1, QKJ33726.1, QKJ34402.1, QKJ33484.1, QKJ35084.1, QKJ36725.1, QKJ38252.1, QKJ38081.1, QKJ34858.1, QKJ33724.1, QKJ35751.1, QKJ37292.1, QKJ35032.1, QKJ36313.1, QKJ34031.1, QKJ37589.1, QKJ35792.1, QKJ36541.1, QKJ37124.1, QKJ35639.1, QKJ36196.1, QKJ33732.1, QKJ38289.1, QKJ34640.1, QKJ34798.1, QKJ33950.1, QKJ34745.1, QKJ37074.1, QKJ37705.1, QKJ33919.1, QKJ33403.1, QKJ33404.1, QKJ38318.1, QKJ35339.1, QKJ36949.1